One subsystem of model1 (rafaefarrukh/BSc_Thesis), a genome-scale metabolic model of an organism or community that the file does not name: 37 reactions and 54 genes.
The model file names no subsystems; reactions are grouped by the subsystem or pathway that their identifiers have in BiGG, VMH, KEGG or MetaCyc, so a group may be only a fragment of its pathway.

- 4-Aminobutanoate [extracellular space] + H+ [extracellular space] -> 4-Aminobutanoate [cytosol] + H+ [cytosol]. 4 aminobutyrate reversible transport in via proton symport, encoded by MPDKNC_02245. Rhea 28915, 28916; MetaNetX MNXR94994.
- Acetaldehyde [extracellular space] <-> Acetaldehyde [cytosol]. Acetaldehyde reversible transport, spontaneous (no gene). MetaNetX MNXR95212.
- N-Acetyl-D-mannosamine [extracellular space] + Phosphoenolpyruvate [cytosol] -> N-Acetyl-D-mannosamine 6-phosphate [cytosol] + Pyruvate [cytosol]. N-acetyl-D-mannosamine transport via PTS, encoded by MPDKNC_01825 or (MPDKNC_01826 and MPDKNC_04305). MetaNetX MNXR95275.
- L-Alanine [extracellular space] + H+ [extracellular space] -> L-Alanine [cytosol] + H+ [cytosol]. L alanine reversible transport via proton symport, encoded by MPDKNC_00491 or MPDKNC_01372 or MPDKNC_02358. Rhea 29443, 29444; MetaNetX MNXR95704.
- L-Alanine [extracellular space] + Sodium [extracellular space] -> L-Alanine [cytosol] + Sodium [cytosol]. Alanine-Sodium symporter, encoded by MPDKNC_01372 or MPDKNC_02358 or MPDKNC_03491. Rhea 29283, 29284; MetaNetX MNXR95692.
- L-Arginine [extracellular space] + H+ [extracellular space] -> L-Arginine [cytosol] + H+ [cytosol]. L arganine reversible transport via proton symport, encoded by MPDKNC_00731 or MPDKNC_02245. MetaNetX MNXR95953.
- L-Asparagine [extracellular space] + Sodium [extracellular space] -> L-Asparagine [cytosol] + Sodium [cytosol]. L-asparagine transport in via sodium symport, encoded by MPDKNC_03491. MetaNetX MNXR96057.
- Biotin [extracellular space] + H+ [extracellular space] -> Biotin [cytosol] + H+ [cytosol]. Biotin uptake, encoded by MPDKNC_03329. MetaNetX MNXR96334.
- Benzoate [extracellular space] <-> Benzoate [cytosol]. Benzoate transport (diffusion), spontaneous (no gene). Rhea 32811, 32812; MetaNetX MNXR96370.
- CO2 [extracellular space] <-> CO2 [cytosol]. CO2 transporter via diffusion, spontaneous (no gene). MetaNetX MNXR96810.
- Deoxycytidine [extracellular space] + H+ [extracellular space] -> Deoxycytidine [cytosol] + H+ [cytosol]. Deoxycytidine transport in via proton symport, encoded by MPDKNC_01785. Rhea 29975, 29976; MetaNetX MNXR97209.
- ATP [cytosol] + Deoxyribose [extracellular space] + H2O [cytosol] -> ADP [cytosol] + Deoxyribose [cytosol] + H+ [cytosol] + Phosphate [cytosol]. Deoxyribose transport via ABC system, encoded by MPDKNC_00510 and MPDKNC_00511 and MPDKNC_00512 and MPDKNC_00513. MetaNetX MNXR97782.
- Fe2+ [extracellular space] -> Fe2+ [cytosol]. Iron  II  transport, encoded by MPDKNC_02014 or MPDKNC_03394 or MPDKNC_03775. Rhea 28486, 28487; MetaNetX MNXR99505.
- D-Fructose [extracellular space] + Phosphoenolpyruvate [cytosol] -> D-Fructose 6-phosphate [cytosol] + Pyruvate [cytosol]. Fructose transport via PEP:Pyr PTS (f6p generating), encoded by MPDKNC_00380. MetaNetX MNXR99662.
- D-Glyceraldehyde [extracellular space] <-> D-Glyceraldehyde [cytosol]. Glyceraldehyde facilitated diffusion, encoded by MPDKNC_02323. MetaNetX MNXR100311.
- Glycerol [cytosol] <-> Glycerol [extracellular space]. Glycerol transport via channel, encoded by MPDKNC_02323 or MPDKNC_02324. Rhea 29675, 29676; MetaNetX MNXR100343.
- Glycine [extracellular space] + H+ [extracellular space] -> Glycine [cytosol] + H+ [cytosol]. Glycine reversible transport via proton symport, encoded by MPDKNC_00873 or MPDKNC_01372 or MPDKNC_04406. Rhea 28899, 28900; MetaNetX MNXR100368.
- Glycine [extracellular space] + Sodium [extracellular space] -> Glycine [cytosol] + Sodium [cytosol]. Glycine transport via sodium symport, encoded by MPDKNC_03491. MetaNetX MNXR100351.
- Guanine [extracellular space] + H+ [extracellular space] -> Guanine [cytosol] + H+ [cytosol]. Guanine reversible transport via proton symport, encoded by MPDKNC_00412 or MPDKNC_01552 or MPDKNC_02562. MetaNetX MNXR100466.
- H2O [extracellular space] <-> H2O [cytosol]. H2O transport via diffusion, spontaneous (no gene). Rhea 29667, 29668; MetaNetX MNXR98641.
- H+ [extracellular space] + Hypoxanthine [extracellular space] -> H+ [cytosol] + Hypoxanthine [cytosol]. Hypoxanthine reversible transport via proton symport, encoded by MPDKNC_00412 or MPDKNC_01552 or MPDKNC_02562. MetaNetX MNXR100748.
- H+ [extracellular space] + Potassium [extracellular space] -> H+ [cytosol] + Potassium [cytosol]. Potassium reversible transport  via proton symport, encoded by MPDKNC_00882 or MPDKNC_01797 or (MPDKNC_01863 and MPDKNC_01797) or (MPDKNC_03754 and MPDKNC_03755). Rhea 28490, 28491; MetaNetX MNXR100951.
- ATP [cytosol] + H2O [cytosol] + Maltotetraose [extracellular space] -> ADP [cytosol] + H+ [cytosol] + Maltotetraose [cytosol] + Phosphate [cytosol]. Maltotetraose transport via ABC system (EC 3.6.3), encoded by MPDKNC_04339. MetaNetX MNXR101360.
- H+ [extracellular space] + Maltose [extracellular space] -> H+ [cytosol] + Maltose [cytosol]. Maltose transport in via proton symport, encoded by MPDKNC_03953. MetaNetX MNXR101365.
- H+ [extracellular space] + D-Mannose [extracellular space] -> H+ [cytosol] + D-Mannose [cytosol]. D mannose transport in via proton symport, encoded by MPDKNC_03953. MetaNetX MNXR101403.
- Nicotinate [extracellular space] <-> Nicotinate [cytosol]. Nicotinic acid transport, encoded by MPDKNC_03283. MetaNetX MNXR101808.
- H+ [extracellular space] + Sodium [cytosol] -> H+ [cytosol] + Sodium [extracellular space]. Sodium proton antiporter  HNA is 11, encoded by MPDKNC_01747 or MPDKNC_01788 or MPDKNC_03061 or MPDKNC_03449 or MPDKNC_03450 or MPDKNC_03451 or MPDKNC_03452 or MPDKNC_03453 or MPDKNC_03454 or MPDKNC_03455 or MPDKNC_03614. Rhea 29419, 29420; MetaNetX MNXR101803.
- Ammonium [extracellular space] <-> Ammonium [cytosol]. Ammonia reversible transport, encoded by MPDKNC_01690. Rhea 28747, 28748; MetaNetX MNXR101950.
- NMN [extracellular space] -> NMN [cytosol]. NMN permease, encoded by MPDKNC_03994. Rhea 28482, 28483; MetaNetX MNXR101972.
- Phenylacetaldehyde [cytosol] <-> Phenylacetaldehyde [extracellular space]. Phenylacetaldehyde transport  extracellular, no gene assigned. MetaNetX MNXR102312.
- Protoheme [extracellular space] <-> Protoheme [cytosol]. Heme transport, encoded by MPDKNC_00877. MetaNetX MNXR102625.
- H+ [extracellular space] + Phosphate [extracellular space] -> H+ [cytosol] + Phosphate [cytosol]. Phosphate reversible transport via symport, encoded by MPDKNC_01344. Rhea 29939, 29940; MetaNetX MNXR102872.
- H+ [extracellular space] + L-Proline [extracellular space] -> H+ [cytosol] + L-Proline [cytosol]. L proline reversible transport via proton symport, encoded by MPDKNC_01039 or MPDKNC_01597 or MPDKNC_02245 or MPDKNC_03889. Rhea 28963, 28964; MetaNetX MNXR103211.
- Sodium [extracellular space] + L-Proline [extracellular space] -> Sodium [cytosol] + L-Proline [cytosol]. Na+/Proline-L symporter, encoded by MPDKNC_01597. Rhea 28967, 28968; MetaNetX MNXR103197.
- H+ [extracellular space] + Spermidine [cytosol] -> H+ [cytosol] + Spermidine [extracellular space]. Spermidine transport in via proton antiport, encoded by MPDKNC_02246 or MPDKNC_03770. Rhea 28735, 28736; MetaNetX MNXR104497.
- H+ [extracellular space] + Sucrose [extracellular space] -> H+ [cytosol] + Sucrose [cytosol]. Sucrose transport in via proton symport, encoded by MPDKNC_03953. MetaNetX MNXR104640.
- H+ [extracellular space] + Uridine [extracellular space] -> H+ [cytosol] + Uridine [cytosol]. Uridine transport in via proton symport, encoded by MPDKNC_01785. Rhea 29951, 29952; MetaNetX MNXR105166.

Genes: MPDKNC_02245, MPDKNC_01825, MPDKNC_01826, MPDKNC_04305, MPDKNC_00491, MPDKNC_01372, MPDKNC_02358, MPDKNC_03491, MPDKNC_00731, MPDKNC_03329, MPDKNC_01785, MPDKNC_00510, MPDKNC_00511, MPDKNC_00512, MPDKNC_00513, MPDKNC_02014, MPDKNC_03394, MPDKNC_03775, MPDKNC_00380, MPDKNC_02323, MPDKNC_02324, MPDKNC_00873, MPDKNC_04406, MPDKNC_00412, MPDKNC_01552, MPDKNC_02562, MPDKNC_00882, MPDKNC_01797, MPDKNC_01863, MPDKNC_03754, MPDKNC_03755, MPDKNC_04339, MPDKNC_03953, MPDKNC_03283, MPDKNC_01747, MPDKNC_01788, MPDKNC_03061, MPDKNC_03449, MPDKNC_03450, MPDKNC_03451, MPDKNC_03452, MPDKNC_03453, MPDKNC_03454, MPDKNC_03455, MPDKNC_03614, MPDKNC_01690, MPDKNC_03994, MPDKNC_00877, MPDKNC_01344, MPDKNC_01039, MPDKNC_01597, MPDKNC_03889, MPDKNC_02246, MPDKNC_03770

Subsystem: Transport, extracellular